One subsystem of AGORA2 Acinetobacter lwoffii TG19636, a genome-scale metabolic model of Acinetobacter lwoffii TG19636, version 2.01: 22 reactions and 29 genes.

reaction | equation | compartment | EC | gene rule | PMID
Cinnamate dioxygenase | trans-Cinnamate + H+ + NADH + O2 → cis-3-(3-carboxyethenyl)-3,5-cyclohexadiene-1,2-diol + NAD+ | cytosol | 1.14.12.19, 1.14.12.- | B799_RS0115480 or B799_RS0115485 | -
2,3-dihydroxycinnamate dehydrogenase | cis-3-(3-carboxyethenyl)-3,5-cyclohexadiene-1,2-diol + NAD+ → 2,3-dihydroxicinnamic acid + H+ + NADH | cytosol | 1.3.1.87 | B799_RS0115495 | -
2,3-dihydroxycinnamate 1,2-dioxygenase | 2,3-dihydroxicinnamic acid + O2 → H+ + 2-hydroxy-6-ketononatrienedioate | cytosol | 1.13.11.16 | B799_RS0115500 | -
3-deoxy-D-arabino-heptulosonate 7-phosphate synthetase | D-Erythrose 4-phosphate + H2O + Phosphoenolpyruvate → 2-Dehydro-3-deoxy-D-arabino-heptonate 7-phosphate + phosphate | cytosol | 4.1.2.15 | unknown gene and (B799_RS0106755 or B799_RS0106620) and unknown gene | -
3-dehydroquinate synthase | 2-Dehydro-3-deoxy-D-arabino-heptonate 7-phosphate → 3-Dehydroquinate + phosphate | cytosol | 4.2.3.4 | WP_005265536.1 or B799_RS0105740 | -
3-dehydroquinate dehydratase, irreversible | 3-Dehydroquinate → 3-Dehydroshikimate + H2O | cytosol | 4.2.1.10 | B799_RS0114580 or aroQ | -
shikimate dehydrogenase | 3-Dehydroshikimate + H+ + NADPH ⇌ NADP+ + Shikimate | cytosol | 1.1.1.25 | B799_RS0113530 or WP_004732325.1 | -
shikimate kinase | ATP + Shikimate → ADP + H+ + Shikimate 5-phosphate | cytosol | 2.7.1.71 | 1221307.3.1049_1.peg | -
3-phosphoshikimate 1-carboxyvinyltransferase | Phosphoenolpyruvate + Shikimate 5-phosphate ⇌ 5-O-(1-Carboxyvinyl)-3-phosphoshikimate + phosphate | cytosol | 2.5.1.19 | 1221307.3.385_23.peg | -
chorismate synthase | 5-O-(1-Carboxyvinyl)-3-phosphoshikimate → chorismate + phosphate | cytosol | 4.2.3.5 | 1221307.3.1210_9.peg | -
chorismate mutase | chorismate → Prephenate | cytosol | 5.4.99.5 | 1221307.3.387_10_13.peg | -
L-arogenate:2-oxoglutarate aminotransferase | L-Arogenate + Oxaloacetate ⇌ L-aspartate + Prephenate | cytosol | 2.6.1.57 | 1221307.3.1282_21.peg or 1221307.3.3252_20.peg or 1221307.3.386_17.peg or 1221307.3.740_21.peg or 1221307.3.797_21.peg | -
prephenate dehydratase | H+ + Prephenate → CO2 + H2O + keto-phenylpyruvate | cytosol | 4.2.1.51 | 1221307.3.387_10_13.peg | -
Phenylalanine Transaminase | 2-Oxoglutarate + L-phenylalanine ⇌ L-glutamate + keto-phenylpyruvate | cytosol | 2.6.1.1, 2.6.1.42, 2.6.1.5, 2.6.1.57, 2.6.1.58, 2.6.1.9 | 1221307.3.1282_21.peg or 1221307.3.3252_20.peg or 1221307.3.386_17.peg or 1221307.3.740_21.peg or 1221307.3.797_21.peg | -
3,4-dihydroxy-L-phenylalanine:oxygen oxidoreductase (deaminating) | 2 L-dopa ⇌ 2 3-(4-hydroxyphenyl)pyruvate + 2 Ammonium | cytosol | - | WP_004280300.1 | -
2-oxopent-4-enoate hydratase | H2O + 2-Oxopent-4-enoate → 4-Hydroxy-2-oxopentanoate | cytosol | 4.2.1.80 | B799_RS0115450 | -
4-hydroxy-2-oxopentanoate aldolase | 4-Hydroxy-2-oxopentanoate → Acetaldehyde + Pyruvate | cytosol | 4.1.3.39 | (B799_RS0115460 or WP_005102984.1) or (B799_RS0115460 or WP_005102984.1) | -
Phenylacetate Coenzyme A Ligase | ATP + CoA + phenylacetate → AMP + phenylacetyl-CoA(4-) + Diphosphate | cytosol | 6.2.1.30 | B799_RS0113925 | -
L-Phenylalanine Carboxy-Lyase | H+ + L-phenylalanine → CO2 + 2-phenylethanamine | cytosol | 4.1.1.28, 4.1.1.53 | B799_RS0105070 or WP_005268200.1 | -
Phenylpropanoate Dioxygenase | H+ + NADH + O2 + Phenylpropanoate → cis-3-(3-carboxyethyl)-3,5-cyclohexadiene-1,2-diol + NAD+ | cytosol | 1.14.12.19 | B799_RS0115480 or B799_RS0115485 or (unknown gene and B799_RS0115490) | -
2,3-dihydroxyphenylpropionate dehydrogenase | cis-3-(3-carboxyethyl)-3,5-cyclohexadiene-1,2-diol + NAD+ → 3-(2,3-Dihydroxyphenyl)propanoate + H+ + NADH | cytosol | 1.3.1.87 | B799_RS0115495 | -
2,3-dihydroxypheylpropionate 1,2-dioxygenase | 3-(2,3-Dihydroxyphenyl)propanoate + O2 → H+ + 2-Hydroxy-6-oxonona-2,4-diene-1,9-dioate | cytosol | 1.13.11.16 | B799_RS0115500 | -

Genes: 1221307.3.387_10_13.peg, 1221307.3.1210_9.peg, B799_RS0115480, B799_RS0115485, B799_RS0106755, B799_RS0106620, B799_RS0115495, B799_RS0115500, WP_004280300.1, WP_005265536.1, B799_RS0105740, B799_RS0114580, aroQ, B799_RS0115460, WP_005102984.1, 1221307.3.1282_21.peg, 1221307.3.3252_20.peg, 1221307.3.386_17.peg, 1221307.3.740_21.peg, 1221307.3.797_21.peg, B799_RS0115450, B799_RS0113925, B799_RS0105070, WP_005268200.1, B799_RS0115490, 1221307.3.385_23.peg, B799_RS0113530, WP_004732325.1, 1221307.3.1049_1.peg

Subsystem: Phenylalanine metabolism